One subsystem of Nitrosomonas_europaea_ATCC_19718_SEED_model (chaplenf/microBiome-v3.4), a genome-scale metabolic model of Nitrosomonas europaea ATCC 19718: 13 reactions and 7 genes.
The model file names no subsystems; reactions are grouped by the subsystem or pathway that their identifiers have in BiGG, VMH, KEGG or MetaCyc, so a group may be only a fragment of its pathway.

reaction | equation | compartment | EC | gene rule | PMID
rxn00735 | D-erythro-3-Methylmalate + NADH_C21H27N7O14P2 => 2-Oxobutyrate + CO2 + NADH | cytosol | 1.1.1.85 | peg.666 | -
(R)-2-Methylmalate hydro-lyase | D-Citramalate <=> H2O + Citraconate | cytosol | 4.2.1.35 | peg.663 and peg.665 | -
rxn02751 | D-erythro-3-Methylmalate <=> H2O + Citraconate | cytosol | - | peg.663 and peg.665 | -
L-Valine:pyruvate aminotransferase | Pyruvate + L-Valine <=> L-Alanine + 3-Methyl-2-oxobutanoate | cytosol | 2.6.1.66 | peg.2262 | -
3-Carboxy-3-hydroxy-4-methylpentanoate 3-methyl-2-oxobutanoate-lyase | H2O + Acetyl-CoA + 3-Methyl-2-oxobutanoate => CoA + H+ + 2-Isopropylmalate | cytosol | 2.3.3.13 | peg.1268 | -
2-Isopropylmalate hydro-lyase | 2-Isopropylmalate <=> H2O + 2-Isopropylmaleate | cytosol | 4.2.1.33 | peg.663 and peg.665 | -
3-Isopropylmalate hydro-lyase | 3-Isopropylmalate <=> H2O + 2-Isopropylmaleate | cytosol | 4.2.1.33 | peg.663 and peg.665 | -
(R)-2,3-Dihydroxy-3-methylpentanoate hydro-lyase | 2,3-Dihydroxy-3-methylvalerate => H2O + 3MOP | cytosol | 4.2.1.9 | peg.104 | -
(R)-2,3-Dihydroxy-3-methylbutanoate:NADP+ oxidoreductase | NADP + 2,3-Dihydroxy-isovalerate <=> NADPH + H+ + 2-Oxo-3-hydroxyisovalerate | cytosol | 1.1.1.86 | peg.1271 | -
(R)-2,3-Dihydroxy-3-methylpentanoate:NADP+ oxidoreductase | NADP + 2,3-Dihydroxy-3-methylvalerate <=> NADPH + H+ + (R)-3-Hydroxy-3-methyl-2-oxopentanoate | cytosol | 1.1.1.86 | peg.1271 | -
(S)-2-Aceto-2-hydroxybutanoate:NADP+ oxidoreductase (isomerizing) | 2-Aceto-2-hydroxybutanoate <=> (R)-3-Hydroxy-3-methyl-2-oxopentanoate | cytosol | 1.1.1.86 | peg.1271 | -
3-Isopropylmalate:NAD+ oxidoreductase | NADH_C21H27N7O14P2 + 3-Isopropylmalate <=> NADH + H+ + 2-isopropyl-3-oxosuccinate | cytosol | 1.1.1.85 | peg.666 | -
2-Oxo-4-methyl-3-carboxypentanoate decarboxylation | H+ + 2-isopropyl-3-oxosuccinate => CO2 + 4MOP | cytosol | - | - | -

Genes: peg.666, peg.663, peg.665, peg.2262, peg.104, peg.1271, peg.1268

Subsystem: Valine, leucine and isoleucine biosynthesis